Nitrogen metabolism in Leptospirillum ferriphilum ML-04
Subsystem of KBase model GCF_000299235.1, a genome-scale metabolic model of Leptospirillum ferriphilum ML-04. It holds 3 reactions and 2 genes.
The model file names no subsystems; reactions are grouped by the subsystem or pathway that their identifiers have in BiGG, VMH, KEGG or MetaCyc, so a group may be only a fragment of its pathway.

reaction | equation | compartment | EC | gene rule | PMID
carbonate hydro-lyase (carbon-dioxide-forming) | H+ + H2CO3 <-> H2O + CO2 | cytosol | 4.2.1.1 | LFML04_RS00195 | -
nitric oxide, NAD(P)H2:oxygen oxidoreductase | NADH + 2 O2 + 2 NO <-> NAD + H+ + 2 Nitrate | cytosol | 1.14.12.17 | LFML04_RS04930 | -
nitric oxide, NADPH2:oxygen oxidoreductase | NADPH + 2 O2 + 2 NO <-> NADP + H+ + 2 Nitrate | cytosol | 1.14.12.17 | LFML04_RS04930 | -

Genes: LFML04_RS00195, LFML04_RS04930